Cyanoamino acid metabolism in Edwardsiella ictaluri (strain 93-146)
Subsystem of Path2Models BMID000000140238, a genome-scale metabolic model of Edwardsiella ictaluri (strain 93-146). It holds 10 reactions and 16 genes.
The model assigns no subsystems; reactions are grouped by the KEGG pathway of their KEGG reaction, so a group may be only a fragment of its pathway. Arrows are two-way because the pipeline did not curate directions.

- (6R)-5,10-methylenetetrahydrofolate + H2O + glycine <-> L-serine + (6S)-5,6,7,8-tetrahydrofolate in the intracellular. 5,10-Methylenetetrahydrofolate:glycine hydroxymethyltransferase (EC 2.1.2.1), encoded by NT01EI_3190 or NT01EI_3353 or MetaCyc_GCMY_2483_MONOMER or MetaCyc_GCMY_3163_MONOMER.
- H2O + gamma-Glutamyl-beta-cyanoalanine <-> H(+) + 3-cyano-L-alaninate + L-glutamate in the intracellular. (5-Glutamyl)-peptide:amino-acid 5-glutamyltransferase (EC 2.3.2.2), encoded by NT01EI_2832.
- H2O + gamma-glutamyl-beta-aminopropiononitrile <-> β-aminopropionitrile + L-glutamate in the intracellular. gamma-Glutamyl-beta-aminopropiononitrile amidohydrolase (EC 2.3.2.2), encoded by NT01EI_2832.
- H2O + linamarin <-> beta-D-glucose + 2-hydroxy-2-methylpropanenitrile in the intracellular. RXN-5341.c (EC 3.2.1.21), encoded by NT01EI_2665 or NT01EI_3243 or MetaCyc_GCMY_2641_MONOMER.
- beta-D-glucose + (2R)-2-hydroxy-2-methylbutanenitrile <-> lotaustralin + H2O in the intracellular. RXN-9674.c (EC 3.2.1.21), encoded by NT01EI_2665 or NT01EI_3243 or MetaCyc_GCMY_2641_MONOMER.
- H2O + dhurrin <-> beta-D-glucose + (S)-4-hydroxymandelonitrile in the intracellular. RXN-9588.c (EC 3.2.1.-, 3.2.1.21), encoded by NT01EI_2665 or NT01EI_3243.
- H2O + (R)-amygdalin <-> (R)-prunasin + D-glucopyranose in the intracellular. amygdalin beta-glucosidase (EC 3.2.1.117, 3.2.1.21), encoded by NT01EI_2665 or NT01EI_3243.
- H2O + (R)-prunasin <-> mandelonitrile + D-glucopyranose in the intracellular. (R)-Prunasin beta-D-glucohydrolase (EC 3.2.1.118, 3.2.1.21), encoded by NT01EI_2665 or NT01EI_3243.
- H(+) + diphosphate(3-) + AMP + L-asparagine zwitterion <-> NH4(+) + ATP + L-aspartate(1-) in the intracellular. L-aspartate:ammonia ligase (AMP-forming) (EC 6.3.1.1, 6.3.5.4), encoded by NT01EI_3900 or NT01EI_1645 or NT01EI_2460 or NT01EI_2913 or MetaCyc_GCMY_2889_MONOMER or MetaCyc_GCMY_3876_MONOMER.
- NH4(+) + L-aspartate(1-) <-> L-asparagine zwitterion + H2O in the intracellular. L-Asparagine amidohydrolase (EC 3.5.1.1, 3.5.1.38, 3.5.5.4), encoded by NT01EI_1645 or NT01EI_2460 or NT01EI_2913 or NT01EI_3900 or MetaCyc_GCMY_1628_MONOMER or MetaCyc_GCMY_2437_MONOMER.

Genes: NT01EI_3900, NT01EI_1645, NT01EI_2460, NT01EI_2913, MetaCyc_GCMY_2889_MONOMER, MetaCyc_GCMY_3876_MONOMER, MetaCyc_GCMY_1628_MONOMER, MetaCyc_GCMY_2437_MONOMER, NT01EI_3190, NT01EI_3353, MetaCyc_GCMY_2483_MONOMER, MetaCyc_GCMY_3163_MONOMER, NT01EI_2832, NT01EI_2665, NT01EI_3243, MetaCyc_GCMY_2641_MONOMER